Valine, leucine and isoleucine degradation - Brevundimonas sp. GW460-12-10-14-LB2
KEGG pathway brg00280
Organism: Brevundimonas sp. GW460-12-10-14-LB2 (Prokaryotes > Bacteria > Alphaproteobacteria > Brevundimonas)
Derived from the reference map by orthology, which does not show that the pathway is active here.
Class: Metabolism > Amino acid metabolism

Leucine degradation, leucine => acetoacetate + acetyl-CoA (module M00036, complete in this genome):
1. L-Leucine <=> 4-Methyl-2-oxopentanoate. L-Leucine + 2-Oxoglutarate <=> 4-Methyl-2-oxopentanoate + L-Glutamate (R01090, EC 2.6.1.42). Catalysed by branched-chain amino acid aminotransferase: A4249_09825.
2. 4-Methyl-2-oxopentanoate + Enzyme N6-(lipoyl)lysine => [Dihydrolipoyllysine-residue (2-methylpropanoyl)transferase] S-(3-methylbutanoyl)dihydrolipoyllysine. 4-Methyl-2-oxopentanoate + Thiamin diphosphate <=> 3-Methyl-1-hydroxybutyl-ThPP + CO2 (R07601, EC 1.2.4.4). Catalysed by 2-oxoisovalerate dehydrogenase E1 component subunit alpha: A4249_13205; 2-oxoisovalerate dehydrogenase E1 component subunit beta: A4249_13200. Then: 3-Methyl-1-hydroxybutyl-ThPP + Enzyme N6-(lipoyl)lysine <=> [Dihydrolipoyllysine-residue (2-methylpropanoyl)transferase] S-(3-methylbutanoyl)dihydrolipoyllysine + Thiamin diphosphate (R07602, EC 1.2.4.4). Catalysed by 2-oxoisovalerate dehydrogenase E1 component subunit alpha: A4249_13205; 2-oxoisovalerate dehydrogenase E1 component subunit beta: A4249_13200.
3. [Dihydrolipoyllysine-residue (2-methylpropanoyl)transferase] S-(3-methylbutanoyl)dihydrolipoyllysine => 3-Methylbutanoyl-CoA + Enzyme N6-(dihydrolipoyl)lysine. 3-Methylbutanoyl-CoA + Enzyme N6-(dihydrolipoyl)lysine <=> CoA + [Dihydrolipoyllysine-residue (2-methylpropanoyl)transferase] S-(3-methylbutanoyl)dihydrolipoyllysine (R04097, EC 2.3.1.168). Catalysed by 2-oxoisovalerate dehydrogenase E2 component (dihydrolipoyl transacylase): A4249_13195.
4. Enzyme N6-(dihydrolipoyl)lysine => Enzyme N6-(lipoyl)lysine. Enzyme N6-(dihydrolipoyl)lysine + NAD+ <=> Enzyme N6-(lipoyl)lysine + NADH + H+ (R07618, EC 1.8.1.4). Catalysed by dihydrolipoyl dehydrogenase: A4249_12120, A4249_03095, A4249_13190, A4249_04955.
5. From the product of step 3: 3-Methylbutanoyl-CoA => 3-Methylcrotonyl-CoA. 3-Methylbutanoyl-CoA + FAD <=> 3-Methylcrotonyl-CoA + FADH2 (R04095, EC 1.3.8.4, 1.3.8.7). Catalysed by acyl-CoA dehydrogenase: A4249_06525; isovaleryl-CoA dehydrogenase: A4249_07375.
6. 3-Methylcrotonyl-CoA => 3-Methylglutaconyl-CoA. ATP + 3-Methylcrotonyl-CoA + HCO3- <=> ADP + Orthophosphate + 3-Methylglutaconyl-CoA (R04138, EC 6.4.1.4). Catalysed by 3-methylcrotonyl-CoA carboxylase alpha subunit: A4249_03815; 3-methylcrotonyl-CoA carboxylase beta subunit: A4249_03800.
7. 3-Methylglutaconyl-CoA <=> (S)-3-Hydroxy-3-methylglutaryl-CoA. (S)-3-Hydroxy-3-methylglutaryl-CoA <=> 3-Methylglutaconyl-CoA + H2O (R02085, EC 4.2.1.18). Catalysed by methylglutaconyl-CoA hydratase: A4249_03805.
8. (S)-3-Hydroxy-3-methylglutaryl-CoA => Acetoacetate. (S)-3-Hydroxy-3-methylglutaryl-CoA <=> Acetyl-CoA + Acetoacetate (R01360, EC 4.1.3.4). Catalysed by hydroxymethylglutaryl-CoA lyase: A4249_14620.

Propanoyl-CoA metabolism, propanoyl-CoA => succinyl-CoA (module M00741, partly present):
1. Propanoyl-CoA => (S)-Methylmalonyl-CoA. ATP + Propanoyl-CoA + HCO3- <=> ADP + Orthophosphate + (S)-Methylmalonyl-CoA (R01859, EC 6.4.1.3). Catalysed by propionyl-CoA carboxylase beta subunit: A4249_02455.
2. (S)-Methylmalonyl-CoA <=> (R)-Methylmalonyl-CoA. (R)-Methylmalonyl-CoA <=> (S)-Methylmalonyl-CoA (R02765, EC 5.1.99.1). Catalysed by methylmalonyl-CoA/ethylmalonyl-CoA epimerase: A4249_02495.
3. (R)-Methylmalonyl-CoA <=> Succinyl-CoA (R00833, EC 5.4.99.2). Catalysed by methylmalonyl-CoA mutase: A4249_02485, A4249_02490.

Further reactions:
  3-Methyl-2-oxobutanoic acid + Thiamin diphosphate => 2-Methyl-1-hydroxypropyl-ThPP. 3-Methyl-2-oxobutanoic acid + Thiamin diphosphate <=> 2-Methyl-1-hydroxypropyl-ThPP + CO2 (R07599, EC 1.2.4.4). Catalysed by 2-oxoisovalerate dehydrogenase E1 component subunit alpha: A4249_13205; 2-oxoisovalerate dehydrogenase E1 component subunit beta: A4249_13200.
  2-Methyl-1-hydroxypropyl-ThPP + Enzyme N6-(lipoyl)lysine <=> [Dihydrolipoyllysine-residue (2-methylpropanoyl)transferase] S-(2-methylpropanoyl)dihydrolipoyllysine + Thiamin diphosphate (R07600, EC 1.2.4.4). Catalysed by 2-oxoisovalerate dehydrogenase E1 component subunit alpha: A4249_13205; 2-oxoisovalerate dehydrogenase E1 component subunit beta: A4249_13200.
  (S)-3-Methyl-2-oxopentanoic acid + Thiamin diphosphate => 2-Methyl-1-hydroxybutyl-ThPP. (S)-3-Methyl-2-oxopentanoic acid + Thiamin diphosphate <=> 2-Methyl-1-hydroxybutyl-ThPP + CO2 (R07603, EC 1.2.4.4). Catalysed by 2-oxoisovalerate dehydrogenase E1 component subunit alpha: A4249_13205; 2-oxoisovalerate dehydrogenase E1 component subunit beta: A4249_13200.
  Enzyme N6-(lipoyl)lysine + 2-Methyl-1-hydroxybutyl-ThPP => [Dihydrolipoyllysine-residue (2-methylpropanoyl)transferase] S-(2-methylbutanoyl)dihydrolipoyllysine + Thiamin diphosphate. 2-Methyl-1-hydroxybutyl-ThPP + Enzyme N6-(lipoyl)lysine <=> [Dihydrolipoyllysine-residue (2-methylpropanoyl)transferase] S-(2-methylbutanoyl)dihydrolipoyllysine + Thiamin diphosphate (R07604, EC 1.2.4.4). Catalysed by 2-oxoisovalerate dehydrogenase E1 component subunit alpha: A4249_13205; 2-oxoisovalerate dehydrogenase E1 component subunit beta: A4249_13200.
  [Dihydrolipoyllysine-residue (2-methylpropanoyl)transferase] S-(2-methylbutanoyl)dihydrolipoyllysine => (S)-2-Methylbutanoyl-CoA + Enzyme N6-(dihydrolipoyl)lysine. (S)-2-Methylbutanoyl-CoA + Enzyme N6-(dihydrolipoyl)lysine <=> CoA + [Dihydrolipoyllysine-residue (2-methylpropanoyl)transferase] S-(2-methylbutanoyl)dihydrolipoyllysine (R03174, EC 2.3.1.168). Catalysed by 2-oxoisovalerate dehydrogenase E2 component (dihydrolipoyl transacylase): A4249_13195.
  (S)-2-Methylbutanoyl-CoA => 2-Methylbut-2-enoyl-CoA. (S)-2-Methylbutanoyl-CoA + Acceptor <=> 2-Methylbut-2-enoyl-CoA + Reduced acceptor (R03172, EC 1.3.8.7). Catalysed by acyl-CoA dehydrogenase: A4249_06525.
  2-Methylbut-2-enoyl-CoA => (2S,3S)-3-Hydroxy-2-methylbutanoyl-CoA. (2S,3S)-3-Hydroxy-2-methylbutanoyl-CoA <=> 2-Methylbut-2-enoyl-CoA + H2O (R04204, EC 4.2.1.17). Catalysed by 3-hydroxyacyl-CoA dehydrogenase / enoyl-CoA hydratase / 3-hydroxybutyryl-CoA epimerase: A4249_12615.
  (2S,3S)-3-Hydroxy-2-methylbutanoyl-CoA <=> 2-Methylacetoacetyl-CoA. (2S,3S)-3-Hydroxy-2-methylbutanoyl-CoA + NAD+ <=> 2-Methylacetoacetyl-CoA + NADH + H+ (R04203, EC 1.1.1.35). Catalysed by 3-hydroxyacyl-CoA dehydrogenase / enoyl-CoA hydratase / 3-hydroxybutyryl-CoA epimerase: A4249_12615.
  2-Methylacetoacetyl-CoA => Propanoyl-CoA + Acetyl-CoA. Propanoyl-CoA + Acetyl-CoA <=> CoA + 2-Methylacetoacetyl-CoA (R00927, EC 2.3.1.16). Catalysed by acetyl-CoA acyltransferase: A4249_11170.
  Acetyl-CoA <=> Acetoacetyl-CoA. 2 Acetyl-CoA <=> CoA + Acetoacetyl-CoA (R00238, EC 2.3.1.16, 2.3.1.9). Catalysed by acetyl-CoA C-acetyltransferase: A4249_10475, A4249_12610, A4249_11170, A4249_14645.
  [Dihydrolipoyllysine-residue (2-methylpropanoyl)transferase] S-(2-methylpropanoyl)dihydrolipoyllysine => 2-Methylpropanoyl-CoA + Enzyme N6-(dihydrolipoyl)lysine. 2-Methylpropanoyl-CoA + Enzyme N6-(dihydrolipoyl)lysine <=> CoA + [Dihydrolipoyllysine-residue (2-methylpropanoyl)transferase] S-(2-methylpropanoyl)dihydrolipoyllysine (R02662, EC 2.3.1.168). Catalysed by 2-oxoisovalerate dehydrogenase E2 component (dihydrolipoyl transacylase): A4249_13195.
  2-Methylpropanoyl-CoA => 2-Methylprop-2-enoyl-CoA. 2-Methylpropanoyl-CoA + Acceptor <=> 2-Methylprop-2-enoyl-CoA + Reduced acceptor (R02661, EC 1.3.8.7). Catalysed by acyl-CoA dehydrogenase: A4249_06525.
  2-Methylprop-2-enoyl-CoA => (S)-3-Hydroxyisobutyryl-CoA. 2-Methylprop-2-enoyl-CoA + H2O <=> (S)-3-Hydroxyisobutyryl-CoA (R04224, EC 4.2.1.17). Catalysed by 3-hydroxyacyl-CoA dehydrogenase / enoyl-CoA hydratase / 3-hydroxybutyryl-CoA epimerase: A4249_12615.
  (S)-3-Hydroxyisobutyrate <=> (S)-Methylmalonate semialdehyde. (S)-3-Hydroxyisobutyrate + NAD+ <=> (S)-Methylmalonate semialdehyde + NADH + H+ (R05066, EC 1.1.1.31). Catalysed by 3-hydroxyisobutyrate dehydrogenase: A4249_06075, A4249_03600.
  3-Methylcrotonyl-CoA <=> 3-Hydroxyisovaleryl-CoA. 3-Hydroxyisovaleryl-CoA <=> 3-Methylcrotonyl-CoA + H2O (R04137, EC 4.2.1.17). Catalysed by 3-hydroxyacyl-CoA dehydrogenase / enoyl-CoA hydratase / 3-hydroxybutyryl-CoA epimerase: A4249_12615.
  Acetoacetate <=> Acetoacetyl-CoA. Succinyl-CoA + Acetoacetate <=> Succinate + Acetoacetyl-CoA (R00410, EC 2.8.3.5). Catalysed by 3-oxoacid CoA-transferase subunit A: A4249_02960; 3-oxoacid CoA-transferase subunit B: A4249_02955.
  L-Valine <=> 3-Methyl-2-oxobutanoic acid. L-Valine + 2-Oxoglutarate <=> 3-Methyl-2-oxobutanoic acid + L-Glutamate (R01214, EC 2.6.1.42). Catalysed by branched-chain amino acid aminotransferase: A4249_09825.
  2-Methyl-3-oxopropanoate => Propanoyl-CoA. 2-Methyl-3-oxopropanoate + CoA + NAD+ <=> Propanoyl-CoA + CO2 + NADH + H+ (R00922, EC 1.2.1.27). Catalysed by malonate-semialdehyde dehydrogenase (acetylating) / methylmalonate-semialdehyde dehydrogenase: A4249_03585.
  L-Isoleucine <=> (S)-3-Methyl-2-oxopentanoic acid. L-Isoleucine + 2-Oxoglutarate <=> (S)-3-Methyl-2-oxopentanoic acid + L-Glutamate (R02199, EC 2.6.1.42). Catalysed by branched-chain amino acid aminotransferase: A4249_09825.

Modules complete in this genome:
  Leucine degradation, leucine => acetoacetate + acetyl-CoA (M00036)
